bin35.mdl (vicru93/Community-scale-metabolic-modelling-in-AD): Pantothenate and CoA biosynthesis
Organism: an organism or community that the file does not name
13 reactions and 23 genes.
The model file names no subsystems; reactions are grouped by the subsystem or pathway that their identifiers have in BiGG, VMH, KEGG or MetaCyc, so a group may be only a fragment of its pathway.

1. ATP:pantothenate 4'-phosphotransferase (rxn12510_c0), EC 2.7.1.33
   ATP + PAN => ADP + H+ + 4-phosphopantothenate  (cytosol)
   Genes: bin35.fa_assembly.RAST.CDS.468 and bin35.fa_assembly.RAST.CDS.468_mRNA and bin35.fa_assembly.RAST.CDS.1384 and bin35.fa_assembly.RAST.CDS.1384_mRNA

2. (R)-4'-Phosphopantothenate:L-cysteine ligase (rxn09177_c0), EC 6.3.2.5
   CTP + L-Cysteine + 4-phosphopantothenate => PPi + CMP + 2 H+ + (R)-4'-Phosphopantothenoyl-L-cysteine  (cytosol)
   Genes: bin35.fa_assembly.RAST.CDS.749

3. N-[(R)-4'-Phosphopantothenoyl]-L-cysteine carboxy-lyase (rxn02341_c0), EC 4.1.1.36
   H+ + (R)-4'-Phosphopantothenoyl-L-cysteine => CO2 + Phosphopantetheine  (cytosol)
   Genes: bin35.fa_assembly.RAST.CDS.749

4. ATP:pantetheine-4'-phosphate adenylyltransferase (rxn02175_c0), EC 2.7.7.3
   ATP + Phosphopantetheine => PPi + Dephospho-CoA  (cytosol)
   Genes: bin35.fa_assembly.RAST.CDS.1674 and bin35.fa_assembly.RAST.CDS.1674_mRNA

5. ATP:dephospho-CoA 3'-phosphotransferase (rxn00100_c0), EC 2.7.1.24
   ATP + Dephospho-CoA => ADP + CoA + H+  (cytosol)
   Genes: bin35.fa_assembly.RAST.CDS.1393 and bin35.fa_assembly.RAST.CDS.1393_mRNA

6. (R)-4'-Phosphopantothenate:L-cysteine ligase (rxn12512_c0), EC 6.3.2.5, 6.3.2.51
   ATP + L-Cysteine + 4-phosphopantothenate => PPi + AMP + 2 H+ + (R)-4'-Phosphopantothenoyl-L-cysteine  (cytosol)
   Genes: bin35.fa_assembly.RAST.CDS.749

7. ATP:pantothenate 4'-phosphotransferase (rxn03047_c0), EC 2.7.1.33
   ATP + N-Pantothenoylcysteine => ADP + H+ + (R)-4'-Phosphopantothenoyl-L-cysteine  (cytosol)
   Genes: bin35.fa_assembly.RAST.CDS.468 and bin35.fa_assembly.RAST.CDS.468_mRNA and bin35.fa_assembly.RAST.CDS.1384 and bin35.fa_assembly.RAST.CDS.1384_mRNA

8. (R)-Pantoate:NADP+ 2-oxidoreductase (rxn01790_c0), EC 1.1.1.169
   NADP + Pantoate <=> NADPH + H+ + 2-Dehydropantoate  (cytosol)
   Genes: bin35.fa_assembly.RAST.CDS.1193 and bin35.fa_assembly.RAST.CDS.872 and bin35.fa_assembly.RAST.CDS.872_mRNA and bin35.fa_assembly.RAST.CDS.2160 and bin35.fa_assembly.RAST.CDS.1193_mRNA and bin35.fa_assembly.RAST.CDS.2160_mRNA

9. 5,10-Methylenetetrahydrofolate:3-methyl-2-oxobutanoate hydroxymethyltransferase (rxn00912_c0), EC 2.1.2.11
   H2O + 3-Methyl-2-oxobutanoate + 5-10-Methylenetetrahydrofolate <=> Tetrahydrofolate + 2-Dehydropantoate  (cytosol)
   Genes: bin35.fa_assembly.RAST.CDS.1455_mRNA and bin35.fa_assembly.RAST.CDS.1455 and bin35.fa_assembly.RAST.CDS.1734 and bin35.fa_assembly.RAST.CDS.1734_mRNA

10. ATP:pantothenate 4'-phosphotransferase (rxn02128_c0), EC 2.7.1.33, 2.7.1.34
   ATP + Pantetheine => ADP + H+ + Phosphopantetheine  (cytosol)
   Genes: bin35.fa_assembly.RAST.CDS.468 and bin35.fa_assembly.RAST.CDS.468_mRNA and bin35.fa_assembly.RAST.CDS.1384 and bin35.fa_assembly.RAST.CDS.1384_mRNA

11. 2,3-Dihydroxy-3-methylbutanoate:NADP+ oxidoreductase (isomerizing) (rxn02186_c0), EC 1.1.1.86
   NADPH + H+ + ALCTT <=> NADP + 2,3-Dihydroxy-isovalerate  (cytosol)
   Genes: bin35.fa_assembly.RAST.CDS.190 and bin35.fa_assembly.RAST.CDS.2632

12. 2,3-Dihydroxy-3-methylbutanoate hydro-lyase (rxn00898_c0), EC 4.2.1.9
   2,3-Dihydroxy-isovalerate => H2O + 3-Methyl-2-oxobutanoate  (cytosol)
   Genes: bin35.fa_assembly.RAST.CDS.191 and bin35.fa_assembly.RAST.CDS.191_mRNA

13. CoA:apo-[acyl-carrier-protein] pantetheinephosphotransferase (rxn06023_c0), EC 2.7.8.-, 2.7.8.7
   CoA + apo-ACP => Adenosine 3-5-bisphosphate + ACP  (cytosol)